One subsystem of iMK_draft05 (jdtibochab/sensitivityAnalysis), a genome-scale metabolic model of an organism or community that the file does not name: 5 reactions and 18 genes.
The model file names no subsystems; reactions are grouped by the subsystem or pathway that their identifiers have in BiGG, VMH, KEGG or MetaCyc, so a group may be only a fragment of its pathway.

1. Acetyl CoA synthetase, EC 6.2.1.1
   ATP C10H12N5O13P3 + Acetate + CoA => AMP C10H12N5O7P + Acetyl-CoA + Diphosphate  (mitochondria)
   Genes: CylT006227-RA

2. Glucose 6 phosphate isomerase, EC 5.1.3.15, 5.3.1.9
   D-Glucose 6-phosphate <=> Beta D glucose 6 phosphate  (cytosol)
   Genes: CylT015938-RA

3. Pyruvate dehydrogenase, EC 1.2.1, 1.2.1.51, 1.2.4.1
   CoA + NAD+ + Pyruvate => Acetyl-CoA + CO2 + NADH  (cytosol)
   Genes: CylT004580-RA or CylT006039-RA or CylT007555-RA or CylT008602-RA or CylT014509-RA or CylT021302-RA

4. Pyruvate dehydrogenase (dihydrolipoamide) reversible, EC 2.3.1.12, 2.3.1.168
   CoA + S-Acetyldihydrolipoamide <=> Acetyl-CoA + Dihydrolipoamide  (cytosol)
   Genes: CylT004580-RA or CylT006039-RA or CylT007555-RA or CylT008602-RA or CylT014509-RA or CylT021302-RA

5. Pyruvate dehydrogenase (lipoamide), EC 1.2.4.1
   H+ + Pyruvate + Lipoamide => CO2 + S-Acetyldihydrolipoamide  (cytosol)
   Genes: CylT004048-RA or CylT004578-RA or CylT007556-RA or CylT007559-RA or CylT008046-RA or CylT008976-RA or CylT016501-RA or CylT016502-RA or CylT016685-RA or CylT029612-RA

Genes: CylT006227-RA, CylT015938-RA, CylT004580-RA, CylT006039-RA, CylT007555-RA, CylT008602-RA, CylT014509-RA, CylT021302-RA, CylT004048-RA, CylT004578-RA, CylT007556-RA, CylT007559-RA, CylT008046-RA, CylT008976-RA, CylT016501-RA, CylT016502-RA, CylT016685-RA, CylT029612-RA

Subsystem: Glycolysis/Gluconeogenesis